Cofactor and Prosthetic Group Biosynthesis in an organism or community that the file does not name
Subsystem of iNpar (maureencarey/paradigm), a genome-scale metabolic model of an organism or community that the file does not name. It holds 34 reactions and 9 genes.
The model file names no subsystems; reactions are grouped by the subsystem or pathway that their identifiers have in BiGG, VMH, KEGG or MetaCyc, so a group may be only a fragment of its pathway.

1. Erythrose 4-phosphate dehydrogenase (E4PD), EC 1.2.1.72
   D-Erythrose 4-phosphate + H2O + NAD+ → 4-Phospho-D-erythronate + 2 H+ + NADH  (cytoplasm)

2. Glutamyl-tRNA synthetase (GLUTRS), EC 6.1.1.24, 6.1.1.17
   ATP + L-Glutamate + TRNA (Glu) → AMP + L-Glutamyl-tRNA(Glu) + Diphosphate  (cytoplasm)

3. Glutathione oxidoreductase (GTHOr), EC 1.8.1.7
   Oxidized glutathione + H+ + NADPH → 2 Reduced glutathione + NADP+  (cytoplasm)
   Genes: NEPG_01241 or NEPG_02061

4. Formaldehyde glutathione ligase (spontaneous) (FALGTHLs), EC 4.4.1.22
   Formaldehyde + Reduced glutathione → Hydroxymethylglutathione  (cytoplasm)
   Genes: NEPG_01700

5. Molybdopterin synthase sulfurylase (MPTSS)
   ATP + H+ + MoaD Protein with carboxylate → MoaD Protein with bound AMP + Diphosphate  (cytoplasm)

6. MoaD sulfuration (nadh, assumed) (MOADSUx)
   IscS with bound sulfur + MoaD Protein with bound AMP + NADH → AMP + IscS sulfur acceptor protein + MoaD Protein with thiocarboxylate + NAD+  (cytoplasm)

7. ISC Cysteine desulfuration (ICYSDS)
   L-Cysteine + IscS sulfur acceptor protein → L-Alanine + IscS with bound sulfur  (cytoplasm)

8. 8-amino-7-oxononanoate synthase (AOXSr2), EC 2.3.1.47
   L-Alanine + Pimeloyl-[acyl-carrier protein] → 8-Amino-7-oxononanoate + Acyl carrier protein + CO2  (cytoplasm)

9. 8-amino-7-oxononanoate synthase (AOXSr), EC 2.3.1.47
   L-Alanine + H+ + Pimeloyl-CoA → 8-Amino-7-oxononanoate + CO2 + CoA  (cytoplasm)

10. Alanine transaminase (ALATA_L2)
   L-Alanine + Pyridoxal 5'-phosphate → Pyridoxamine 5'-phosphate + Pyruvate  (cytoplasm)

11. ISC [2Fe-2S] Synthesis (I2FE2SS)
   FADH2 + 2 Fe2+ + 2 IscS with bound sulfur + IscU scaffold protein → FAD + 6 H+ + 2 IscS sulfur acceptor protein + IscU with bound [2Fe-2S] cluster  (cytoplasm)

12. ISC [2Fe-2S] Synthesis II (I2FE2SS2)
   FADH2 + 2 Fe2+ + 2 IscS with bound sulfur + IscU with bound [2Fe-2S] cluster → FAD + 6 H+ + 2 IscS sulfur acceptor protein + IscU with two bound [2Fe-2S] clusters  (cytoplasm)

13. ISC [4Fe-4S] Reduction (I4FE4SR)
   FADH2 + 2 H+ + IscU with two bound [2Fe-2S] clusters → FAD + IscU with bound [4Fe-4S] cluster  (cytoplasm)

14. ISC [4Fe-4S] Transfer (I4FE4ST)
   4 H+ + IscU with bound [4Fe-4S] cluster → [4Fe-4S] iron-sulfur cluster + IscU scaffold protein  (cytoplasm)

15. ISC [2Fe-2S] regeneration (I2FE2SR)
   [2Fe-1S] desulfurated iron-sulfur cluster + IscS with bound sulfur + IscU scaffold protein → 4 H+ + IscS sulfur acceptor protein + IscU with bound [2Fe-2S] cluster  (cytoplasm)

16. ISC [2Fe-2S] Transfer (I2FE2ST)
   4 H+ + IscU with bound [2Fe-2S] cluster → [2Fe-2S] iron-sulfur cluster + IscU scaffold protein  (cytoplasm)

17. Thiazole phosphate synthesis (THZPSN3)
   ATP + Dehydroglycine + 1-deoxy-D-xylulose 5-phosphate + H+ + IscS with bound sulfur + NADPH → 4-Methyl-5-(2-phosphoethyl)-thiazole + AMP + CO2 + 2 H2O + IscS sulfur acceptor protein + NADP+ + Diphosphate  (cytoplasm)

18. NAD kinase (NADK), EC 2.7.1.23
   ATP + NAD+ → ADP + H+ + NADP+  (cytoplasm)

19. Pantothenate synthase (PANTS), EC 6.3.2.1
   Beta-Alanine + ATP + (R)-Pantoate → AMP + H+ + (R)-Pantothenate + Diphosphate  (cytoplasm)

20. Thiazole phosphate synthesis (THZPSN)
   ATP + L-Cysteine + 1-deoxy-D-xylulose 5-phosphate + L-Tyrosine → 4-Hydroxy-benzyl alcohol + 4-Methyl-5-(2-phosphoethyl)-thiazole + L-Alanine + AMP + CO2 + H2O + H+ + Diphosphate  (cytoplasm)

21. Flavin reductase (FLVR), EC 1.5.1.30, 1.5.1.41
   H+ + NADPH + Riboflavin C17H20N4O6 → NADP+ + Reduced riboflavin  (cytoplasm)

22. FMN reductase (FMNRx2), EC 1.5.1.38, 1.5.1.39, 1.5.1.-
   FMN + H+ + NADPH → Reduced FMN + NADP+  (cytoplasm)

23. Undecaprenyl diphosphate synthase (UDCPDPS), EC 2.5.1.31
   Farnesyl diphosphate + 8 Isopentenyl diphosphate → 8 Diphosphate + Undecaprenyl diphosphate  (cytoplasm)

24. D-alanine transaminase (ALATA_D2)
   D-Alanine + Pyridoxal 5'-phosphate → Pyridoxamine 5'-phosphate + Pyruvate  (cytoplasm)

25. Dihydrofolate reductase (DHFR), EC 1.5.1.3
   7,8-Dihydrofolate + H+ + NADPH → NADP+ + 5,6,7,8-Tetrahydrofolate  (cytoplasm)

26. FAD reductase (FADRx2), EC 1.5.1.30, 1.5.1.45
   FAD + H+ + NADPH → FADH2 + NADP+  (cytoplasm)

27. Gamma-glutamylcysteine synthetase (GLUCYS), EC 6.3.2.2
   ATP + L-Cysteine + L-Glutamate → ADP + Gamma-L-Glutamyl-L-cysteine + H+ + Phosphate  (cytoplasm)

28. 2-Octaprenylphenol hydroxylase (OPHHX)
   2-Octaprenylphenol + 0.5 O2 → 2-Octaprenyl-6-hydroxyphenol  (cytoplasm)

29. Dihydroneopterin triphosphate pyrophosphatase (DNTPPA), EC 3.6.1.67
   2-Amino-4-hydroxy-6-(erythro-1,2,3-trihydroxypropyl)dihydropteridine triphosphate + H2O → Dihydroneopterin monophosphate + H+ + Diphosphate  (cytoplasm)

30. Dihydroneopterin monophosphate dephosphorylase (DNMPPA), EC 3.6.1.-
   Dihydroneopterin monophosphate + H2O → Dihydroneopterin + Phosphate  (cytoplasm)

31. O-succinylbenzoate-CoA ligase (SUCBZL), EC 6.2.1.26
   ATP + CoA + O-Succinylbenzoate → AMP + Diphosphate + O-Succinylbenzoyl-CoA  (cytoplasm)

32. Thiamin pyrophosphatase (TDP), EC 3.6.1.-, 3.6.1.15
   H2O + Thiamine diphosphate → H+ + Phosphate + Thiamin monophosphate  (cytoplasm)
   Genes: NEPG_00565 or NEPG_01387 or NEPG_01960 or NEPG_01992

33. Dephospho-CoA kinase (DPCOAK), EC 2.7.1.24
   ATP + Dephospho-CoA → ADP + CoA + H+  (cytoplasm)
   Genes: NEPG_00927

34. Biotin sulfoxide reductase (BSORy), EC 1.-.-.-
   D-biotin d-sulfoxide + H+ + NADPH → Biotin + H2O + NADP+  (cytoplasm)
   Genes: NEPG_01180